Roseburia_intestinalis_L1_82_kbase_refined (hzauzqy/Exogenous-Nutrients): Methionine and cysteine metabolism
Organism: Roseburia intestinalis
18 reactions and 24 genes.

- S-Adenosyl-L-homocysteine + Water <-> Adenine + S-Ribosyl-L-homocysteine in the cytosol. S-adenosylhomocysteine nucleosidase reversible (EC 3.2.2.9), encoded by Roseburia_intestinalis_L1-82.fna_assembly.RAST.CDS.926.
- S-Ribosyl-L-homocysteine -> 4,5-dihydroxy-2,3-pentanedione + L-homocysteine in the cytosol. S-ribosylhomocysteine cleavage enzyme (EC 4.4.1.21), encoded by Roseburia_intestinalis_L1-82.fna_assembly.RAST.CDS.3210.
- O-Acetyl-L-homoserine + Reduced thioredoxin + thiosulfate(2-) <-> Acetate + proton + L-homocysteine + Sulfite + Oxidized thioredoxin in the cytosol. O-Acetyl-L-homoserine acetate-lyase, encoded by Roseburia_intestinalis_L1-82.fna_assembly.RAST.CDS.387 or Roseburia_intestinalis_L1-82.fna_assembly.RAST.CDS.322 or Roseburia_intestinalis_L1-82.fna_assembly.RAST.CDS.3684.
- O-Acetyl-L-serine + Reduced thioredoxin + thiosulfate(2-) <-> Acetate + L-cysteine + proton + Sulfite + Oxidized thioredoxin in the cytosol. cysteine synthase (Thiosulfate), encoded by Roseburia_intestinalis_L1-82.fna_assembly.RAST.CDS.388.
- 2-Oxoglutarate + L-cysteine <-> L-glutamate + 3-mercaptopyruvate in the cytosol. Cysteine Transaminase (EC 2.6.1.1, 2.6.1.3), encoded by Roseburia_intestinalis_L1-82.fna_assembly.RAST.CDS.1264 or Roseburia_intestinalis_L1-82.fna_assembly.RAST.CDS.2972 or Roseburia_intestinalis_L1-82.fna_assembly.RAST.CDS.3561 or Roseburia_intestinalis_L1-82.fna_assembly.RAST.CDS.4129 or Roseburia_intestinalis_L1-82.fna_assembly.RAST.CDS.3356 or Roseburia_intestinalis_L1-82.fna_assembly.RAST.CDS.3853.
- O-Acetyl-L-homoserine + L-cysteine -> Acetate + L-cystathionine + proton in the cytosol. O-Acetyl-L-homoserine succinate-lyase (adding cysteine) (EC 2.5.1.48), encoded by Roseburia_intestinalis_L1-82.fna_assembly.RAST.CDS.2824.
- L-cystathionine + Water -> L-homocysteine + Ammonium + Pyruvate in the cytosol. cystathionine b-lyase (EC 4.4.1.8), encoded by Roseburia_intestinalis_L1-82.fna_assembly.RAST.CDS.1863.
- 5-Methyltetrahydrofolate + L-homocysteine <-> proton + L-methionine + 5,6,7,8-Tetrahydrofolate in the cytosol. 5-MethyltetrahydrofolateL-homocysteine S-methyltransferase, encoded by Roseburia_intestinalis_L1-82.fna_assembly.RAST.CDS.3267.
- ATP + Water + L-methionine -> S-Adenosyl-L-methionine + hydrogenphosphate + Diphosphate in the cytosol. Methionine Adenosyltransferase (EC 2.5.1.6), encoded by Roseburia_intestinalis_L1-82.fna_assembly.RAST.CDS.3615.
- L-cysteine + O-Succinyl-L-homoserine -> L-cystathionine + proton + Succinate in the cytosol. O-succinylhomoserine lyase (L-cysteine) (EC 2.5.1.48), encoded by Roseburia_intestinalis_L1-82.fna_assembly.RAST.CDS.322 or Roseburia_intestinalis_L1-82.fna_assembly.RAST.CDS.3684 or Roseburia_intestinalis_L1-82.fna_assembly.RAST.CDS.387 or Roseburia_intestinalis_L1-82.fna_assembly.RAST.CDS.2824.
- O-Acetyl-L-homoserine + Hydrogen sulfide -> Acetate + proton + L-homocysteine in the cytosol. O-acetylhomoserine (thiol)-lyase (EC 2.5.1.49), encoded by Roseburia_intestinalis_L1-82.fna_assembly.RAST.CDS.387 or Roseburia_intestinalis_L1-82.fna_assembly.RAST.CDS.3684 or Roseburia_intestinalis_L1-82.fna_assembly.RAST.CDS.322.
- L-homoserine + Succinyl-CoA -> Coenzyme A + O-Succinyl-L-homoserine in the cytosol. homoserine O-succinyltransferase (EC 2.3.1.46), encoded by Roseburia_intestinalis_L1-82.fna_assembly.RAST.CDS.1829.
- Hydrogen sulfide + O-Succinyl-L-homoserine -> proton + L-homocysteine + Succinate in the cytosol. O-succinylhomoserine lyase (H2S), irreversible (EC 2.5.1.-, 2.5.1.48), encoded by Roseburia_intestinalis_L1-82.fna_assembly.RAST.CDS.387 or Roseburia_intestinalis_L1-82.fna_assembly.RAST.CDS.3684 or Roseburia_intestinalis_L1-82.fna_assembly.RAST.CDS.322 or Roseburia_intestinalis_L1-82.fna_assembly.RAST.CDS.2824.
- Water + O-Succinyl-L-homoserine -> 2-Oxobutanoate + proton + Ammonium + Succinate in the cytosol. O-succinylhomoserine lyase (elimination), encoded by Roseburia_intestinalis_L1-82.fna_assembly.RAST.CDS.2824.
- Phosphoadenosine phosphosulfate + Reduced thioredoxin -> 2 proton + adenosine 3,5-bismonophosphate(4-) + Sulfite + Oxidized thioredoxin in the cytosol. RE3009C, encoded by Roseburia_intestinalis_L1-82.fna_assembly.RAST.CDS.1805 or Roseburia_intestinalis_L1-82.fna_assembly.RAST.CDS.325 or Roseburia_intestinalis_L1-82.fna_assembly.RAST.CDS.572.
- Acetyl-CoA + L-serine -> O-Acetyl-L-serine + Coenzyme A in the cytosol. Serine acetyltransferase (EC 2.3.1.30), encoded by Roseburia_intestinalis_L1-82.fna_assembly.RAST.CDS.3260.
- O-Acetyl-L-serine + Hydrogen sulfide -> Acetate + L-cysteine + proton in the cytosol. cysteine synthase (EC 2.5.1.47, 2.5.1.65), encoded by Roseburia_intestinalis_L1-82.fna_assembly.RAST.CDS.388.
- L-serine -> Ammonium + Pyruvate in the cytosol. L-Serine Ammonia-Lyase Ec:4.3.1.17, encoded by Roseburia_intestinalis_L1-82.fna_assembly.RAST.CDS.3228 or (Roseburia_intestinalis_L1-82.fna_assembly.RAST.CDS.419 and Roseburia_intestinalis_L1-82.fna_assembly.RAST.CDS.420).

Genes: Roseburia_intestinalis_L1-82.fna_assembly.RAST.CDS.926, Roseburia_intestinalis_L1-82.fna_assembly.RAST.CDS.387, Roseburia_intestinalis_L1-82.fna_assembly.RAST.CDS.3684, Roseburia_intestinalis_L1-82.fna_assembly.RAST.CDS.322, Roseburia_intestinalis_L1-82.fna_assembly.RAST.CDS.388, Roseburia_intestinalis_L1-82.fna_assembly.RAST.CDS.1264, Roseburia_intestinalis_L1-82.fna_assembly.RAST.CDS.2972, Roseburia_intestinalis_L1-82.fna_assembly.RAST.CDS.3561, Roseburia_intestinalis_L1-82.fna_assembly.RAST.CDS.4129, Roseburia_intestinalis_L1-82.fna_assembly.RAST.CDS.3356, Roseburia_intestinalis_L1-82.fna_assembly.RAST.CDS.3853, Roseburia_intestinalis_L1-82.fna_assembly.RAST.CDS.1863, Roseburia_intestinalis_L1-82.fna_assembly.RAST.CDS.1829, Roseburia_intestinalis_L1-82.fna_assembly.RAST.CDS.3615, Roseburia_intestinalis_L1-82.fna_assembly.RAST.CDS.2824, Roseburia_intestinalis_L1-82.fna_assembly.RAST.CDS.3267, Roseburia_intestinalis_L1-82.fna_assembly.RAST.CDS.1805, Roseburia_intestinalis_L1-82.fna_assembly.RAST.CDS.325, Roseburia_intestinalis_L1-82.fna_assembly.RAST.CDS.572, Roseburia_intestinalis_L1-82.fna_assembly.RAST.CDS.3210, Roseburia_intestinalis_L1-82.fna_assembly.RAST.CDS.3260, Roseburia_intestinalis_L1-82.fna_assembly.RAST.CDS.3228, Roseburia_intestinalis_L1-82.fna_assembly.RAST.CDS.419, Roseburia_intestinalis_L1-82.fna_assembly.RAST.CDS.420